Thiamine metabolism in Metamycoplasma hominis
Subsystem of 2098.79 (emmamglass/PATHGENN), a genome-scale metabolic model of Metamycoplasma hominis. It holds 7 reactions and 4 genes.
The model file names no subsystems; reactions are grouped by the subsystem or pathway that their identifiers have in BiGG, VMH, KEGG or MetaCyc, so a group may be only a fragment of its pathway.
The model names genes by KEGG entries, such as mhom:MLBD4_02850. These are probably homologs, not this organism's own genes.

1. Thiamin Diphosphate Phosphohydrolase, EC 3.6.1.15
   TPP + H2O <=> Phosphate + H+ + Thiamine phosphate  (cytosol)
   Genes: mhom:MLBD4_02850 or psuu:Psuf_007680

2. Rxnqt-4191.D, EC 3.1.3.-, 3.1.3.100, 3.1.3.2
   H2O + Thiamine phosphate => Thiamin + Phosphate + H+  (cytosol)
   Genes: mhom:MLBD4_02850 or psuu:Psuf_007680

3. Thiamin Monophosphate Phosphohydrolase, EC 3.1.3.-, 3.1.3.100, 3.1.3.2
   Phosphate + H+ + Thiamin => H2O + Thiamine phosphate  (cytosol)

4. ATP:thiamine phosphotransferase, EC 2.7.1.89
   ADP + Thiamine phosphate => ATP + Thiamin  (cytosol)
   Genes: mcac:MCCP01_0997 or marg:MARG145_0429

5. ATP:4-amino-2-methyl-5-phosphomethylpyrimidine phosphotransferase, EC 2.7.4.7
   4-Amino-5-phosphomethyl-2-methylpyrimidine + ATP => 4-Amino-2-methyl-5-diphosphomethylpyrimidine + ADP  (cytosol)

6. 2-Methyl-4-Amino-5-Hydroxymethylpyrimidine-Diphosphate:4-Methyl-5-(2-Phosphoethyl)-Thiazole 2-Methyl-4-Aminopyridine-5-Methenyltransferase, EC 2.5.1.3
   4-Methyl-5--2-phosphoethyl-thiazole + 4-Amino-2-methyl-5-diphosphomethylpyrimidine + H+ => PPi + Thiamine phosphate  (cytosol)

7. 1-Deoxy-D-Xylulose-5-Phosphate Synthase, EC 2.2.1.7
   Pyruvate + H+ + Glyceraldehyde3-phosphate => 1-deoxy-D-xylulose5-phosphate + CO2  (cytosol)

Genes: mhom:MLBD4_02850, psuu:Psuf_007680, mcac:MCCP01_0997, marg:MARG145_0429